Aminosugar metabolism in Bacillus atrophaeus 1013 2
Subsystem of AGORA2 Bacillus atrophaeus 1013 2, a genome-scale metabolic model of Bacillus atrophaeus 1013 2, version 2.01. It holds 15 reactions and 30 genes.

1. Phosphoacetylglucosamine Mutase, EC 5.4.2.3
   N-acetyl-D-glucosamine 6-phosphate(2-) <-> N-Acetyl-D-glucosamine 1-phosphate  (cytosol)
   Genes: BATR132_RS01485 or WP_003325569.1
   MetaNetX MNXR95250

2. UDP-N-Acetylglucosamine Diphosphorylase, EC 2.7.7.23
   N-Acetyl-D-glucosamine 1-phosphate + H+ + UTP -> Diphosphate + UDP-N-acetyl-alpha-D-glucosamine(2-)  (cytosol)
   Genes: 723889.3.3748_5_4.peg
   MetaNetX MNXR105033

3. UDP-N-acetylglucosamine 2-epimerase, EC 5.1.3.14
   UDP-N-acetyl-alpha-D-glucosamine(2-) <-> UDP-N-acetyl-D-mannosamine  (cytosol)
   Genes: WP_003326696.1 or BATR132_RS16370
   MetaNetX MNXR55976

4. beta-1,4-N-acetylmannosaminyltransferase, EC 2.4.1.187
   UDP-N-acetyl-D-mannosamine + Undecaprenyl diphospho N-acetyl-glucosamine <-> N-Acetyl-beta-D-mannosaminyl-1,4-N-acetyl-D- glucosaminyldiphosphoundecaprenol + H+ + UDP  (cytosol)
   Genes: BATR132_RS16405 or BATR132_RS10260 or WP_003326686.1
   MetaNetX MNXR71097

5. UDP-N-acetyl-D-glucosamine 2-epimerase (Hydrolysis), EC 3.2.1.183, 5.1.3.14, 5.1.3.7
   H2O + UDP-N-acetyl-alpha-D-glucosamine(2-) <-> N-acetyl-D-mannosamine + H+ + UDP  (cytosol)
   Genes: WP_003326696.1 or BATR132_RS16370
   KEGG R00414; MetaNetX MNXR105025

6. N-acetylneuraminate synthase, EC 2.5.1.56, 4.1.3.19
   N-acetyl-D-mannosamine + H2O + Phosphoenolpyruvate -> N-acetylneuraminate + phosphate  (cytosol)
   Genes: BATR132_RS06130 or WP_003324954.1
   MetaNetX MNXR26433

7. UDP-N-Acetylglucosamine 4-Epimerase, EC 5.1.3.7
   UDP-N-acetyl-alpha-D-glucosamine(2-) <-> UDP-N-acetyl-D-galactosamine(2-)  (cytosol)
   Genes: BATR132_RS04445 or BATR132_RS06155 or WP_003326317.1 or BATR132_RS07720
   MetaNetX MNXR55978

8. UDP-N-acetylglucosamine 1-carboxyvinyltransferase (EC 2.5.1.7)
   Phosphoenolpyruvate + UDP-N-acetyl-alpha-D-glucosamine(2-) <-> phosphate + UDP-N-acetyl-3-O-(1-carboxyvinyl)-D-glucosamine  (cytosol)
   Genes: BATR132_RS06040 or BATR132_RS05870 or murA [WP_003326563.1] or AAHT65_RS04425 [WP_003326527.1]
   MetaNetX MNXR55980

9. N-Acetylneuraminate 9-Phosphate Pyruvate-Lyase (Pyruvate-Phosphorylating), EC 2.5.1.57
   N-acetyl-D-mannosamine 6-phosphate(2-) + H2O + Phosphoenolpyruvate -> N-Acetylneuraminate 9-phosphate + phosphate  (cytosol)
   Genes: WP_003324954.1
   MetaNetX MNXR95288

10. N-Acetylglucosamine-6-Phosphate Deacetylase, EC 3.5.1.25
   N-acetyl-D-glucosamine 6-phosphate(2-) + H2O -> Acetate + D-Glucosamine 6-phosphate  (cytosol)
   Genes: BATR132_RS16055 or WP_003326767.1
   Rhea 22939; KEGG R02059; MetaNetX MNXR95528

11. Glucosamine-6-Phosphate Deaminase, EC 3.5.99.6
   D-Glucosamine 6-phosphate + H2O -> D-Fructose 6-phosphate + Ammonium  (cytosol)
   Genes: WP_003327947.1 or BATR132_RS10360 or BATR132_RS16060 or WP_003326766.1
   Rhea 12175; KEGG R00765; MetaNetX MNXR99905

12. Glutamine-Fructose-6-Phosphate Transaminase, EC 2.6.1.16
   D-Fructose 6-phosphate + L-glutamine -> D-Glucosamine 6-phosphate + L-glutamate  (cytosol)
   Genes: 723889.3.1828.peg or 723889.3.1835.peg
   MetaNetX MNXR100107

13. Hexosaminidase, EC 3.2.1.52
   N,N-diacetylchitobiose + H2O <-> 2 N-acetyl-D-glucosamine  (cytosol)
   Genes: BATR132_RS08510
   MetaNetX MNXR5635

14. CDPglucose 4,6-hydro-lyase, EC 4.2.1.45
   CDPglucose -> CDP-4-dehydro-6-deoxy-D-glucose + H2O  (cytosol)
   Genes: BATR132_RS19150 or (WP_013390703.1 or BATR132_RS07415)
   MetaNetX MNXR15051

15. UDPglucosamine 4-epimerase
   UDP-glucosamine <-> UDP-galactosamine  (cytosol)
   Genes: BATR132_RS04445 or WP_003326317.1 or BATR132_RS06155 or BATR132_RS07720

Genes: BATR132_RS01485, WP_003325569.1, WP_003324954.1, BATR132_RS06130, BATR132_RS16055, WP_003326767.1, BATR132_RS08510, BATR132_RS19150, WP_013390703.1, BATR132_RS07415, BATR132_RS04445, WP_003326317.1, BATR132_RS06155, BATR132_RS07720, WP_003327947.1, BATR132_RS10360, BATR132_RS16060, WP_003326766.1, 723889.3.1828.peg, 723889.3.1835.peg, BATR132_RS16405, BATR132_RS10260, WP_003326686.1, WP_003326696.1, BATR132_RS16370, BATR132_RS06040, BATR132_RS05870, murA, AAHT65_RS04425, 723889.3.3748_5_4.peg